EMBL GEMs Proteus mirabilis HI4320: Exchange and demand reactions
Organism: Proteus mirabilis HI4320
283 reactions.

Boundary reactions, extracellular space, both ways: (R)-Propane-1,2-diol; (S)-Propane-1,2-diol; D-Glucose; H2O; 2',3'-Cyclic AMP; 2',3'-Cyclic CMP; 2',3'-Cyclic GMP; 2',3'-Cyclic UMP; Meso-2,6-Diaminoheptanedioate; H+; 2-Phosphoglycolate; D-Glycerate 2-phosphate; 3,4-Dihydroxybenzoate; 3,4-Dihydroxyphenylacetaldehyde; L-Leucine; 3'-AMP; 3'-cmp; 3'-GMP; 3 Hydroxyphenylacetic acid; 3-Hydroxypropanoate; L-alanine-D-glutamate-meso-2,6-diaminoheptanedioate; 3'-UMP; 4-Hydroxyphenylacetaldehyde; L-Alanine; 4-Hydroxy-L-threonine; Chloride; L-alanine-D-glutamate-meso-2,6-diaminoheptanedioate-D-alanine; 5-Dehydro-D-gluconate; L-Arabinose; 4-Aminobutanoate; Acetaldehyde; N-Acetyl-D-galactosamine 1-phosphate; N-Acetyl-D-galactosamine; N-Acetyl-D-glucosamine 1-phosphate; N-Acetyl-D-glucosamine; Acetate; Choline; N-Acetylmuramate; N-Acetylneuraminate; 4-Amino-4-deoxy-L-arabinose modified core oligosaccharide lipid A; Cis-Aconitate; Phosphate; O-Acetyl-L-serine; Adenosine; Inosine; Ammonium; Adenine; Agmatine; 2-Oxoglutarate; L-Malate; D-Alanyl-D-alanine; L-Asparagine; L-Cysteine; D-Alanine; L-Glutamine; Glycine; L-Serine; L-Threonine; L-Arginine; Allantoin; AMP; Cys-Gly; N-Acetyl-D-glucosamine(anhydrous)N-Acetylmuramic acid; D Arabinose; Fe3+; L-Lysine; Ornithine; L-Aspartate; L-Phenylalanine; Arsenite; Arsenate; Potassium; L-Proline; Beta-Alanine; Methanol; Butyrate (n-C4:0); Benzoate; Calcium; Choline sulfate; N,N'-diacetylchitobiose; Citrate; Magnesium; Mn2+; Co2+; Zinc; Succinate; Formate; Cold adapted KDO(2)-lipid (A); CMP; CO2; Core oligosaccharide lipid A; Core oligosaccharide lipid A diphosphate; L-Carnitine; Cytosine; Crotonobetaine; Cu2+; Cu+; Hydrogen cyanide; Cyanate; O2; D-Cysteine; L-Glutamate; Cytidine; Diacetyl; Deoxyadenosine; Deoxyinosine; DAMP; Decanoate (n-C10:0); DCMP; Deoxycytidine; Dodecanoate (n-C12:0); 2-Dehydro-3-deoxy-D-gluconate; DGMP; Deoxyguanosine; Dihydroxyacetone; DIMP; D-Lactate; Dimethyl sulfide; Dimethyl sulfoxide; Dopamine; Deoxyribose; D-Serine; DTMP; DUMP; Deoxyuridine; 1-deoxy-D-xylulose; (enterobacterial common antigen)x4 core oligosaccharide lipid A; Phosphoethanolamine KDO(2)-lipid (A); D-Galacturonate; Hexadecanoate (n-C16:0); Hexadecenoate (n-C16:1); Octadecanoate (n-C18:0); Octadecenoate (n-C18:1); Tetradecanoate (n-C14:0); Ethanolamine; Ethanol; H2; D-Fructose 6-phosphate; Formaldehyde; Fe2+; Enterochelin; Fe-enterobactin; Ferrioxamine-E-fe; Ferrioxamine-E; Formamide; D-Fructose; D-Fructuronate; Fumarate; D-Glucose 1-phosphate; Sn-Glycero-3-phosphocholine.

Boundary reactions, extracellular space, both ways: Sn-Glycero-3-phosphoethanolamine; Glycerophosphoglycerol; Sn-Glycero-3-phospho-1-inositol; Glycerophosphoserine; D-Glucose 6-phosphate; Alpha-D-Galactose 1-phosphate; D-Galactose; Beta D-Galactose; D-Galactonate; D-Galactarate; Galactitol; D-Glucosamine 6-phosphate; D-Glucosamine; GDP; Reduced glutathione; D-Gluconate; D-Glucuronate 1-phosphate; D-Glucuronate; Glycerol 3-phosphate; D-Glyceraldehyde; Glycine betaine; Glycerol 2-phosphate; (R)-Glycerate; Glycolate; Glycerol; GMP; Guanosine; Hydrogen peroxide; GTP; Guanine; Hydrogen sulfide; 3-hydroxycinnamic acid; L-Histidine; L-Homoserine; 4-Hydroxyphenylacetate; 3-(3-hydroxy-phenyl)propionate; Hypoxanthine; Hexanoate (n-C6:0); Taurine; Isocitrate; L-Idonate; L-Isoleucine; IMP; Indole; Myo-Inositol; KDO(2)-lipid IV(A); Lactose; L-alanine-D-glutamate; L-alanine-L-glutamate; KDO(2)-lipid (A); Hepta-acylated core oligosaccharide lipid A (E. coli); Hepta-acylated KDO(2)-lipid (A); Lipoate; L-Lactate; D-Mannose 6-phosphate; D-Mannose; 2(alpha-D-Mannosyl)-D-glycerate; Melibiose; L-Methionine; L-Methionine Sulfoxide; Molybdate; Nitrous oxide; Nicotinate; NMN; Nitrite; UMP; N Ribosylnicotinamide C11H15N2O5; Nitrate; Nitric oxide; Uridine; Oxaloacetate; Octanoate (n-C8:0); Phenylacetaldehyde; Phenylacetic acid; Phenethylamine; (R)-Pantothenate; Propionate (n-C3:0); Phenylpropanoate; Phosphonate; L-Prolinylglycine; O-Phospho-L-serine; Putrescine; Pyridoxamine; Pyruvate; Quinate; UDPglucose; Sulfate; L-Tryptophan; L-Tyrosine; L-Valine; Alpha-D-Ribose 5-phosphate; Raffinose; Spermidine; Thiocyanate; UDPgalactose; Urea; D-Ribose; Salmochelin-S4-Fe-III; Salmochelin-S4; Shikimate; Sulfite; Sulfur; Sucrose; D-tartrate; Tetrathionate; Thiamin; Thymidine; Thymine; L-Threonine O-3-phosphate; Trimethylamine; Trimethylamine N-oxide; Trehalose; Thiosulfate; Tetradecenoate (n-C14:1); Tyramine; Phosphotyrosine; UDP-N-acetyl-D-glucosamine; UDP-N-acetyl-D-galactosamine; UDP-D-glucuronate; Uracil; Xanthine; Xanthosine 5'-phosphate; Xanthosine; D-Xylose.

Boundary reactions, cytosol, leaves the system: 2-Octaprenyl-6-hydroxyphenol; P-Cresol; 4-Hydroxy-benzyl alcohol; 5'-deoxyribose; Bis-molybdopterin guanine dinucleotide; Heme O; 4-hydroxy-5-methyl-3(2H)-furanone; Lipoate (protein bound); Siroheme.